AGORA2 Prevotella oralis HGA0225: Glycerophospholipid metabolism (part 2 of 2)
Organism: Prevotella oralis HGA0225
143 reactions and 45 genes.
Reactions are grouped by the subsystem they have in other AGORA2 strains.

72. Phosphatidylserine syntase (n-C14:0) (PSSA140), EC 2.7.8.8
   CDP-1,2-ditetradecanoylglycerol + L-serine => CMP + proton + phosphatidylserine (ditetradecanoyl, n-C14:0)  (cytoplasm)
   Genes: HMPREF1475_RS09150 or WP_004368436.1

73. Phosphatidylserine decarboxylase (n-C14:0) (PSD140), EC 4.1.1.65
   proton + phosphatidylserine (ditetradecanoyl, n-C14:0) => Carbon dioxide + phosphatidylethanolamine (ditetradecanoyl, n-C14:0)  (cytoplasm)
   Genes: HMPREF1475_RS09155 or WP_036875720.1

74. stearoyl-1-acylglycerol-3-phosphate O-acyltransferase (ACOAAGPAT180), EC 2.3.1.51
   1-octadecanoyl-sn-glycerol 3-phosphate + Stearoyl-CoA (n-C18:0CoA) => Coenzyme A + 1,2-dioctadecanoyl-sn-glycerol 3-phosphate  (cytoplasm)
   Genes: HMPREF1475_RS03520 or WP_004369907.1

75. CDP-diacylglycerol synthetase (n-C18:0) (DASYN180), EC 2.7.7.41
   CTP + proton + 1,2-dioctadecanoyl-sn-glycerol 3-phosphate => CDP-1,2-dioctadecanoylglycerol + Diphosphate  (cytoplasm)
   Genes: HMPREF1475_RS03945 or WP_004369799.1

76. Phosphatidylserine syntase (n-C18:0) (PSSA180), EC 2.7.8.8
   CDP-1,2-dioctadecanoylglycerol + L-serine => CMP + proton + phosphatidylserine (dioctadecanoyl, n-C18:0)  (cytoplasm)
   Genes: HMPREF1475_RS09150 or WP_004368436.1

77. Phosphatidylserine decarboxylase (n-C18:0) (PSD180), EC 4.1.1.65
   proton + phosphatidylserine (dioctadecanoyl, n-C18:0) => Carbon dioxide + phosphatidylethanolamine (dioctadecanoyl, n-C18:0)  (cytoplasm)
   Genes: WP_036875720.1 or HMPREF1475_RS09155

78. palmitoyl-1-acylglycerol-3-phosphate O-acyltransferase (ACOAAGPAT160), EC 2.3.1.51
   1-hexadecanoyl-sn-glycerol 3-phosphate + Palmitoyl-CoA (n-C16:0CoA) => Coenzyme A + 1,2-dihexadecanoyl-sn-glycerol 3-phosphate  (cytoplasm)
   Genes: WP_004369907.1 or HMPREF1475_RS03520

79. CDP-diacylglycerol synthetase (n-C16:0) (DASYN160), EC 2.7.7.41
   CTP + proton + 1,2-dihexadecanoyl-sn-glycerol 3-phosphate => CDP-1,2-dihexadecanoylglycerol + Diphosphate  (cytoplasm)
   Genes: WP_004369799.1 or HMPREF1475_RS03945

80. Phosphatidylserine syntase (n-C16:0) (PSSA160), EC 2.7.8.8
   CDP-1,2-dihexadecanoylglycerol + L-serine => CMP + proton + phosphatidylserine (dihexadecanoyl, n-C16:0)  (cytoplasm)
   Genes: WP_004368436.1 or HMPREF1475_RS09150

81. Phosphatidylserine decarboxylase (n-C16:0) (PSD160), EC 4.1.1.65
   proton + phosphatidylserine (dihexadecanoyl, n-C16:0) => Carbon dioxide + phosphatidylethanolamine (dihexadecanoyl, n-C16:0)  (cytoplasm)
   Genes: WP_036875720.1 or HMPREF1475_RS09155

82. isotetradecanoyl-1-acylglycerol-3-phosphate O-acyltransferase (ACOAAGPATI14), EC 2.3.1.51
   1-isotetradecanoyl-sn-glycerol 3-phosphate (12-methyl-tridecanoyl, iso-C14) + fa1coa,Iso-C14:0 CoA Isotetradecanoyl-CoA => Coenzyme A + proton + 1,2-diisotetradecanoyl-sn-glycerol 3-phosphate (12-methyl-tridecanoyl, iso-C14)  (cytoplasm)
   Genes: WP_004369907.1 or HMPREF1475_RS03520

83. isotetradecanoyl-phosphatidate cytidylyltransferase (DASYNI14), EC 2.7.7.41
   CTP + proton + 1,2-diisotetradecanoyl-sn-glycerol 3-phosphate (12-methyl-tridecanoyl, iso-C14) => CDP-1,2-diisotetradecanoylglycerol (12-methyl-tridecanoyl, iso-C14) + Diphosphate  (cytoplasm)
   Genes: HMPREF1475_RS03945 or WP_004369799.1

84. isotetradecanoyl-CDPdiacylglycerol-serine O-phosphatidyltransferase (PSSAI14), EC 2.7.8.8
   CDP-1,2-diisotetradecanoylglycerol (12-methyl-tridecanoyl, iso-C14) + L-serine => CMP + proton + Phosphatidylserine (12-methyl-tridecanoyl, iso-C14)  (cytoplasm)
   Genes: HMPREF1475_RS09150 or WP_004368436.1

85. isotetradecanoyl-phosphatidylserine decarboxylase (PSDI14), EC 4.1.1.65
   proton + Phosphatidylserine (12-methyl-tridecanoyl, iso-C14) => Carbon dioxide + Phosphatidylethanolamine (12-methyl-tridecanoyl, iso-C14)  (cytoplasm)
   Genes: WP_036875720.1 or HMPREF1475_RS09155

86. isopentadecanoyl-1-acylglycerol-3-phosphate O-acyltransferase (ACOAAGPATI15), EC 2.3.1.51
   1-isopentadecanoyl-sn-glycerol 3-phosphate (13-methyl-tetradecanoyl, iso-C15) + fa3coa,Iso-C15:0 CoA Isopentadecanoyl-CoA => Coenzyme A + proton + 1,2-diisopentadecanoyl-sn-glycerol 3-phosphate (13-methyl-tetradecanoyl, iso-C15)  (cytoplasm)
   Genes: HMPREF1475_RS03520 or WP_004369907.1

87. isopentadecanoyl-phosphatidate cytidylyltransferase (DASYNI15), EC 2.7.7.41
   CTP + proton + 1,2-diisopentadecanoyl-sn-glycerol 3-phosphate (13-methyl-tetradecanoyl, iso-C15) => CDP-1,2-diisopentadecanoylglycerol (13-methyl-tetradecanoyl, iso-C15) + Diphosphate  (cytoplasm)
   Genes: HMPREF1475_RS03945 or WP_004369799.1

88. isopentadecanoyl-CDPdiacylglycerol-serine O-phosphatidyltransferase (PSSAI15), EC 2.7.8.8
   CDP-1,2-diisopentadecanoylglycerol (13-methyl-tetradecanoyl, iso-C15) + L-serine => CMP + proton + Phosphatidylserine (13-methyl-tetradecanoyl, iso-C15)  (cytoplasm)
   Genes: HMPREF1475_RS09150 or WP_004368436.1

89. isopentadecanoyl-phosphatidylserine decarboxylase (PSDI15), EC 4.1.1.65
   proton + Phosphatidylserine (13-methyl-tetradecanoyl, iso-C15) => Carbon dioxide + Phosphatidylethanolamine (13-methyl-tetradecanoyl, iso-C15)  (cytoplasm)
   Genes: WP_036875720.1 or HMPREF1475_RS09155

90. isohexadecanoyl-1-acylglycerol-3-phosphate O-acyltransferase (ACOAAGPATI16), EC 2.3.1.51
   1-isohexadecanoyl-sn-glycerol 3-phosphate (14-methyl-pentadecanoyl, iso-C16) + fa6coa,Iso-C16:0 CoA Isohexadecanoyl-CoA => Coenzyme A + proton + 1,2-diisohexadecanoyl-sn-glycerol 3-phosphate (14-methyl-pentadecanoyl, iso-C16)  (cytoplasm)
   Genes: HMPREF1475_RS03520 or WP_004369907.1

91. isohexadecanoyl-phosphatidate cytidylyltransferase (DASYNI16), EC 2.7.7.41
   CTP + proton + 1,2-diisohexadecanoyl-sn-glycerol 3-phosphate (14-methyl-pentadecanoyl, iso-C16) => CDP-1,2-diisohexadecanoylglycerol (14-methyl-pentadecanoyl, iso-C16) + Diphosphate  (cytoplasm)
   Genes: HMPREF1475_RS03945 or WP_004369799.1

92. isohexadecanoyl-CDPdiacylglycerol-serine O-phosphatidyltransferase (PSSAI16), EC 2.7.8.8
   CDP-1,2-diisohexadecanoylglycerol (14-methyl-pentadecanoyl, iso-C16) + L-serine => CMP + proton + Phosphatidylserine (14-methyl-pentadecanoyl, iso-C16)  (cytoplasm)
   Genes: WP_004368436.1 or HMPREF1475_RS09150

93. isohexadecanoyl-phosphatidylserine decarboxylase (PSDI16), EC 4.1.1.65
   proton + Phosphatidylserine (14-methyl-pentadecanoyl, iso-C16) => Carbon dioxide + Phosphatidylethanolamine (14-methyl-pentadecanoyl, iso-C16)  (cytoplasm)
   Genes: HMPREF1475_RS09155 or WP_036875720.1

94. anteisopentadecanoyl-1-acylglycerol-3-phosphate O-acyltransferase (ACOAAGPATAI15), EC 2.3.1.51
   1-anteisopentadecanoyl-sn-glycerol 3-phosphate (12-methyl-tetradecanoyl, anteiso-C15) + fa4coa,Anteiso-C15:0 CoA Anteisopentadecanoyl-CoA => Coenzyme A + proton + 1,2-dianteisopentadecanoyl-sn-glycerol 3-phosphate (12-methyl-tetradecanoyl, anteiso-C15)  (cytoplasm)
   Genes: HMPREF1475_RS03520 or WP_004369907.1

95. anteisopentadecanoyl-phosphatidate cytidylyltransferase (DASYNAI15), EC 2.7.7.41
   CTP + proton + 1,2-dianteisopentadecanoyl-sn-glycerol 3-phosphate (12-methyl-tetradecanoyl, anteiso-C15) => CDP-1,2-dianteisopentadecanoylglycerol (12-methyl-tetradecanoyl, anteiso-C15) + Diphosphate  (cytoplasm)
   Genes: HMPREF1475_RS03945 or WP_004369799.1

96. anteisopentadecanoyl-CDPdiacylglycerol-serine O-phosphatidyltransferase (PSSAAI15), EC 2.7.8.8
   CDP-1,2-dianteisopentadecanoylglycerol (12-methyl-tetradecanoyl, anteiso-C15) + L-serine => CMP + proton + Phosphatidylserine (12-methyl-tetradecanoyl, anteiso-C15)  (cytoplasm)
   Genes: WP_004368436.1 or HMPREF1475_RS09150

97. anteisopentadecanoyl-phosphatidylserine decarboxylase (PSDAI15), EC 4.1.1.65
   proton + Phosphatidylserine (12-methyl-tetradecanoyl, anteiso-C15) => Carbon dioxide + Phosphatidylethanolamine (12-methyl-tetradecanoyl, anteiso-C15)  (cytoplasm)
   Genes: HMPREF1475_RS09155 or WP_036875720.1

98. CDP-diacylglycerol synthetase (n-C12:0) (DASYN120), EC 2.7.7.41
   CTP + proton + 1,2-didodecanoyl-sn-glycerol 3-phosphate => CDP-1,2-didodecanoylglycerol + Diphosphate  (cytoplasm)
   Genes: WP_004369799.1 or HMPREF1475_RS03945

99. Phosphatidylserine syntase (n-C12:0) (PSSA120), EC 2.7.8.8
   CDP-1,2-didodecanoylglycerol + L-serine => CMP + proton + phosphatidylserine (didodecanoyl, n-C12:0)  (cytoplasm)
   Genes: WP_004368436.1 or HMPREF1475_RS09150

100. Phosphatidylserine decarboxylase (n-C12:0) (PSD120), EC 4.1.1.65
   proton + phosphatidylserine (didodecanoyl, n-C12:0) => Carbon dioxide + phosphatidylethanolamine (didodecanoyl, n-C12:0)  (cytoplasm)
   Genes: HMPREF1475_RS09155 or WP_036875720.1

101. 1-tetradecanoyl-sn-glycerol 3-phosphate O-acyltransferase (n-C14:0) (AGPAT140), EC 2.3.1.51
   1-tetradecanoyl-sn-glycerol 3-phosphate + Myristoyl-ACP (n-C14:0ACP) => acyl carrier protein + 1,2-ditetradecanoyl-sn-glycerol 3-phosphate  (cytoplasm)
   Genes: WP_004369907.1 or HMPREF1475_RS03520

102. 1-tetradec-7-enoyl-sn-glycerol 3-phosphate O-acyltransferase (n-C14:1) (AGPAT141), EC 2.3.1.51
   1-tetradec-7-enoyl-sn-glycerol 3-phosphate + cis-tetradec-7-enoyl-[acyl-carrier protein] (n-C14:1) => acyl carrier protein + 1,2-ditetradec-7-enoyl-sn-glycerol 3-phosphate  (cytoplasm)
   Genes: HMPREF1475_RS03520 or WP_004369907.1

103. CDP-diacylglycerol synthetase (n-C14:1) (DASYN141), EC 2.7.7.41
   CTP + proton + 1,2-ditetradec-7-enoyl-sn-glycerol 3-phosphate => CDP-1,2-ditetradec-7-enoylglycerol + Diphosphate  (cytoplasm)
   Genes: WP_004369799.1 or HMPREF1475_RS03945

104. Phosphatidylserine syntase (n-C14:1) (PSSA141), EC 2.7.8.8
   CDP-1,2-ditetradec-7-enoylglycerol + L-serine => CMP + proton + phosphatidylserine (ditetradec-7-enoyl, n-C14:1)  (cytoplasm)
   Genes: WP_004368436.1 or HMPREF1475_RS09150

105. Phosphatidylserine decarboxylase (n-C14:1) (PSD141), EC 4.1.1.65
   proton + phosphatidylserine (ditetradec-7-enoyl, n-C14:1) => Carbon dioxide + phosphatidylethanolamine (ditetradec-7-enoyl, n-C14:1)  (cytoplasm)
   Genes: HMPREF1475_RS09155 or WP_036875720.1

106. 1-hexadecanoyl-sn-glycerol 3-phosphate O-acyltransferase (n-C16:0) (AGPAT160), EC 2.3.1.51
   1-hexadecanoyl-sn-glycerol 3-phosphate + Palmitoyl-ACP (n-C16:0ACP) => acyl carrier protein + 1,2-dihexadecanoyl-sn-glycerol 3-phosphate  (cytoplasm)
   Genes: WP_004369907.1 or HMPREF1475_RS03520

107. 1-hexadec-7-enoyl-sn-glycerol 3-phosphate O-acyltransferase (n-C16:1) (AGPAT161), EC 2.3.1.51
   1-hexadec-9-enoyl-sn-glycerol 3-phosphate + cis-hexadec-9-enoyl-[acyl-carrier protein] (n-C16:1) => acyl carrier protein + 1,2-dihexadec-9-enoyl-sn-glycerol 3-phosphate  (cytoplasm)
   Genes: HMPREF1475_RS03520 or WP_004369907.1

108. CDP-diacylglycerol synthetase (n-C16:1) (DASYN161), EC 2.7.7.41
   CTP + proton + 1,2-dihexadec-9-enoyl-sn-glycerol 3-phosphate => CDP-1,2-dihexadec-9-enoylglycerol + Diphosphate  (cytoplasm)
   Genes: WP_004369799.1 or HMPREF1475_RS03945

109. Phosphatidylserine syntase (n-C16:1) (PSSA161), EC 2.7.8.8
   CDP-1,2-dihexadec-9-enoylglycerol + L-serine => CMP + proton + phosphatidylserine (dihexadec-9-enoyl, n-C16:1)  (cytoplasm)
   Genes: WP_004368436.1 or HMPREF1475_RS09150

110. Phosphatidylserine decarboxylase (n-C16:1) (PSD161), EC 4.1.1.65
   proton + phosphatidylserine (dihexadec-9-enoyl, n-C16:1) => Carbon dioxide + phosphatidylethanolamine (dihexadec-9enoyl, n-C16:1)  (cytoplasm)
   Genes: WP_036875720.1 or HMPREF1475_RS09155

111. 1-octadecanoyl-sn-glycerol 3-phosphate O-acyltransferase (n-C18:0) (AGPAT180), EC 2.3.1.51
   1-octadecanoyl-sn-glycerol 3-phosphate + Octadecanoyl-ACP (n-C18:0ACP) => acyl carrier protein + 1,2-dioctadecanoyl-sn-glycerol 3-phosphate  (cytoplasm)
   Genes: WP_004369907.1 or HMPREF1475_RS03520

112. 1-octadec-7-enoyl-sn-glycerol 3-phosphate O-acyltransferase (n-C18:1) (AGPAT181), EC 2.3.1.51
   1-octadec-11-enoyl-sn-glycerol 3-phosphate + cis-octadec-11-enoyl-[acyl-carrier protein] (n-C18:1) => acyl carrier protein + 1,2-dioctadec-11-enoyl-sn-glycerol 3-phosphate  (cytoplasm)
   Genes: WP_004369907.1 or HMPREF1475_RS03520

113. CDP-diacylglycerol synthetase (n-C18:1) (DASYN181), EC 2.7.7.41
   CTP + proton + 1,2-dioctadec-11-enoyl-sn-glycerol 3-phosphate => CDP-1,2-dioctadec-11-enoylglycerol + Diphosphate  (cytoplasm)
   Genes: WP_004369799.1 or HMPREF1475_RS03945

114. Phosphatidylserine syntase (n-C18:1) (PSSA181), EC 2.7.8.8
   CDP-1,2-dioctadec-11-enoylglycerol + L-serine => CMP + proton + phosphatidylserine (dioctadec-11-enoyl, n-C18:1)  (cytoplasm)
   Genes: WP_004368436.1 or HMPREF1475_RS09150

115. Phosphatidylserine decarboxylase (n-C18:1) (PSD181), EC 4.1.1.65
   proton + phosphatidylserine (dioctadec-11-enoyl, n-C18:1) => Carbon dioxide + phosphatidylethanolamine (dioctadec-11-enoyl, n-C18:1)  (cytoplasm)
   Genes: WP_036875720.1 or HMPREF1475_RS09155

116. CTP:D-fructose-6-phosphate 1-phosphotransferase (CTPF6PT)
   CTP + D-Fructose 6-phosphate <=> CDP + D-Fructose 1,6-bisphosphate + proton  (cytoplasm)
   Genes: HMPREF1475_RS06645 or HMPREF1475_RS06650

117. diacylglycerol kinase (n-C12:0) (DAGK120), EC 2.7.1.107
   1,2-Diacyl-sn-glycerol (didodecanoyl, n-C12:0) + ATP => ADP + proton + 1,2-didodecanoyl-sn-glycerol 3-phosphate  (cytoplasm)
   Genes: WP_004368566.1 or WP_004370614.1

118. diacylglycerol kinase (n-C14:0) (DAGK140), EC 2.7.1.107
   1,2-Diacyl-sn-glycerol (ditetradecanoyl, n-C14:0) + ATP => ADP + proton + 1,2-ditetradecanoyl-sn-glycerol 3-phosphate  (cytoplasm)
   Genes: WP_004370614.1 or WP_004368566.1

119. diacylglycerol kinase (n-C14:1) (DAGK141), EC 2.7.1.107
   1,2-Diacyl-sn-glycerol (ditetradec-7-enoyl, n-C14:1) + ATP => ADP + proton + 1,2-ditetradec-7-enoyl-sn-glycerol 3-phosphate  (cytoplasm)
   Genes: WP_004368566.1 or WP_004370614.1

120. diacylglycerol kinase (n-C16:0) (DAGK160), EC 2.7.1.107
   1,2-Diacyl-sn-glycerol (dihexadecanoyl, n-C16:0) + ATP => ADP + proton + 1,2-dihexadecanoyl-sn-glycerol 3-phosphate  (cytoplasm)
   Genes: WP_004370614.1 or WP_004368566.1

121. diacylglycerol kinase (n-C16:1) (DAGK161), EC 2.7.1.107
   1,2-Diacyl-sn-glycerol (dihexadec-9-enoyl, n-C16:1) + ATP => ADP + proton + 1,2-dihexadec-9-enoyl-sn-glycerol 3-phosphate  (cytoplasm)
   Genes: WP_004368566.1 or WP_004370614.1

122. diacylglycerol kinase (n-C18:0) (DAGK180), EC 2.7.1.107
   1,2-Diacyl-sn-glycerol (dioctadecanoyl, n-C18:0) + ATP => ADP + proton + 1,2-dioctadecanoyl-sn-glycerol 3-phosphate  (cytoplasm)
   Genes: WP_004370614.1 or WP_004368566.1

123. diacylglycerol kinase (n-C18:1) (DAGK181), EC 2.7.1.107
   1,2-Diacyl-sn-glycerol (dioctadec-11-enoyl, n-C18:1) + ATP => ADP + proton + 1,2-dioctadec-11-enoyl-sn-glycerol 3-phosphate  (cytoplasm)
   Genes: WP_004370614.1 or WP_004368566.1

124. Ethanolamine-Phosphate Cytidylyltransferase (EPCTX), EC 2.7.7.14
   (2-Aminoethyl)phosphonate + CTP + proton => CMP-2-aminoethylphosphonate + Diphosphate  (cytoplasm)
   Genes: HMPREF1475_RS05990

125. Glycerol 1,2-cyclic phosphate 2-glycerophosphohydrolase (GCPGPH)
   Glycerol 1,2-cyclic phosphate + Water <=> DL-Glyceryl 1-phosphate  (cytoplasm)
   Genes: WP_004369190.1

126. 2-Acyl-sn-glycero-3-phosphocholine acylhydrolase (GLYCPCHOLAH)
   2-Acyl-Sn-Glycero-3-Phosphocholine + Water => R total + sn-Glycero-3-phosphocholine + proton  (cytoplasm)
   Genes: WP_004369308.1

127. 2-Lysophosphatidylcholine acylhydrolase (LPCAH)
   2 Water + Phosphatidylcholine <=> R total 2 position + R total + sn-Glycero-3-phosphocholine + 2 proton  (cytoplasm)
   Genes: WP_004369308.1

128. L-2-Lysophosphatidylethanolamine aldehydohydrolase (LPEAAH)
   2-Acyl-sn-glycero-3-phosphoethanolamine + Water <=> R total + sn-Glycero-3-phosphoethanolamine  (cytoplasm)
   Genes: WP_004369308.1

129. Glycerophosphodiester phosphodiesterase (Glycerophosphoethanolamine) (GPDDA2), EC 3.1.4.46
   sn-Glycero-3-phosphoethanolamine + Water => Ethanolamine + Glycerol 3-phosphate + proton  (cytoplasm)
   Genes: HMPREF1475_RS07585 or WP_004369190.1

130. Glycerophosphodiester Phosphodiesterase (Glycerophosphocholine) (GPDDA1), EC 3.1.4.2, 3.1.4.46
   sn-Glycero-3-phosphocholine + Water => Choline + Glycerol 3-phosphate + proton  (cytoplasm)
   Genes: HMPREF1475_RS07585 or WP_004369190.1

131. Glycerophosphodiester phosphodiesterase (Glycerophosphoglycerol) (GPDDA4), EC 3.1.4.46
   Glycerophosphoglycerol + Water => Glycerol 3-phosphate + Glycerol + proton  (cytoplasm)
   Genes: HMPREF1475_RS07585

132. Phosphatidylcholine:Sterol O-Acyltransferase (HMR_0634), EC 2.3.1.43
   cholesterol + Phosphatidylcholine => lysophosphatidylcholine + cholesterol ester  (cytoplasm)
   Genes: HMPREF1475_RS00550

133. Lysophospholipase (LPASE)
   Water + lysophosphatidylcholine => R total + sn-Glycero-3-phosphocholine + proton  (cytoplasm)
   Genes: WP_004369308.1

134. Lysolecithin 2,3-acylmutase (LPCHOL23AM)
   2-Acyl-Sn-Glycero-3-Phosphocholine <=> lysophosphatidylcholine  (cytoplasm)
   Genes: HMPREF1475_RS10865 or WP_004367951.1

135. anteisoheptadecanoyl-Diacylglycerol kinase (IAHDGK), EC 2.7.1.107
   1,2-Dianteisoheptadecanoyl-sn-glycerol + ATP => ADP + proton + 1,2-dianteisoheptadecanoyl-sn-glycerol 3-phosphate (14-methyl-hexadecanoyl, anteiso-C17)  (cytoplasm)
   Genes: WP_004370614.1 or WP_004368566.1

136. anteisopentadecanoyl-Diacylglycerol kinase (IAPDGK), EC 2.7.1.107
   1,2-Dianteisopentadecanoyl-sn-glycerol + ATP => ADP + proton + 1,2-dianteisopentadecanoyl-sn-glycerol 3-phosphate (12-methyl-tetradecanoyl, anteiso-C15)  (cytoplasm)
   Genes: WP_004370614.1 or WP_004368566.1

137. isoheptadecanoyl-Diacylglycerol kinase (IHDGK), EC 2.7.1.107
   1,2-Diisoheptadecanoyl-sn-glycerol + ATP => ADP + proton + 1,2-diisoheptadecanoyl-sn-glycerol 3-phosphate (15-methyl-hexadecanoyl, iso-C17)  (cytoplasm)
   Genes: WP_004370614.1 or WP_004368566.1

138. isohexadecanoyl-Diacylglycerol kinase (IHXDGK), EC 2.7.1.107
   1,2-Diisohexadecanoyl-sn-glycerol + ATP => ADP + proton + 1,2-diisohexadecanoyl-sn-glycerol 3-phosphate (14-methyl-pentadecanoyl, iso-C16)  (cytoplasm)
   Genes: WP_004370614.1 or WP_004368566.1

139. isopentadecanoyl-Diacylglycerol kinase (IPDGK), EC 2.7.1.107
   1,2-Diisopentadecanoyl-sn-glycerol + ATP => ADP + proton + 1,2-diisopentadecanoyl-sn-glycerol 3-phosphate (13-methyl-tetradecanoyl, iso-C15)  (cytoplasm)
   Genes: WP_004368566.1 or WP_004370614.1

140. isotetradecanoyl-Diacylglycerol kinase (ITDGK), EC 2.7.1.107
   1,2-Diisotetradecanoyl-sn-glycerol + ATP => ADP + proton + 1,2-diisotetradecanoyl-sn-glycerol 3-phosphate (12-methyl-tridecanoyl, iso-C14)  (cytoplasm)
   Genes: WP_004370614.1 or WP_004368566.1

141. CTP:N-methylethanolamine-phosphate cytidylyltransferase (MEAPCT)
   N-methylethanolaminium phosphate(1-) + CTP + proton <=> CDP-N-methylethanolamine + Diphosphate  (cytoplasm)
   Genes: HMPREF1475_RS05575 or HMPREF1475_RS05920 or WP_004368689.1 or WP_004368775.1

142. Phosphoethanolamine Cytidyltransferase (PETHCT), EC 2.7.7.14
   CTP + O-phosphonatoethanaminium(1-) + proton => CDP-ethanolamine(1-) + Diphosphate  (cytoplasm)
   Genes: HMPREF1475_RS05990

143. Alkyl Acylglycerol Phosphoethanolamine Transferase (AGLPET)
   1-alkyl 2-acylglycerol + CDP-ethanolamine(1-) + proton => 1-alkyl 2-acylglycerol 3-phosphoethanolamine + CMP + Water  (cytoplasm)
   Genes: WP_004369345.1 or HMPREF1475_RS08265